Organism: Drosophila melanogaster
Category: Metabolic

Description:
A triglyceride (TG, triacylglycerol, TAG, or triacylglyceride) is an ester derived from glycerol and three fatty acids. Triglycerides are the main constituents of body fat in humans and other animals, as well as vegetable fat (Wikipedia). De novo biosynthesis of triglycerides is also known as the phosphatidic acid pathway. All membrane-localized enzymes are coloured dark green in the image. First, dihydroxyacetone phosphate (or glycerone phosphate) from glycolysis is used by the cytoplasmic enzyme glycerol-3-phosphate dehydrogenase [NAD(+)] to synthesize sn-glycerol 3-phosphate. Second, the mitochondrial outer membrane enzyme glycerol-3-phosphate acyltransferase esterifies an acyl-group to the sn-1 position of sn-glycerol 3-phosphate to form 1-acyl-sn-glycerol 3-phosphate (lysophosphatidic acid or LPA). The next three steps are localized to the endoplasmic reticulum membrane. The enzyme 1-acyl-sn-glycerol-3-phosphate acyltransferase converts LPA into phosphatidic acid (1,2-diacyl-sn-glycerol 3-phosphate) by esterifying an acyl-group to the sn-2 position of the glycerol backbone. Next, phosphatidate phosphatase catalyzes the conversion of phosphatidic acid into diacylglycerol. Last, the enzyme diacylglycerol O-acyltransferase synthesizes triacylglycerol from diacylglycerol and a fatty acyl-CoA.

Proteins:
Putative phosphatidate phosphatase (wun, Q9V576); BcDNA.GH07066 (mino, Q9Y137); O-acyltransferase (CG8112, Q8MYW9); 1-acyl-sn-glycerol-3-phosphate acyltransferase (Agpat1, Q9VYJ4); Glycerol-3-phosphate dehydrogenase [NAD(+)], cytoplasmic (Gpdh, Q9VML0)

Metabolites:
Coenzyme A; DG(14:0/18:2(9Z,12Z)/0:0); Dihydroxyacetone phosphate; Glycerol 3-phosphate; Hydrogen Ion; LPA(14:0/0:0); Linoleoyl-CoA; NAD; NADH; PA(14:0/18:2(9Z,12Z)); Phosphate; TG(14:0/18:2(9Z,12Z)/18:2(9Z,12Z)); Tetradecanoyl-CoA; Water

Reactions:
1. NADH + Dihydroxyacetone phosphate + Hydrogen Ion => NAD + Glycerol 3-phosphate; enzyme: Glycerol-3-phosphate dehydrogenase [NAD(+)], cytoplasmic (Gpdh)
2. Tetradecanoyl-CoA + Glycerol 3-phosphate => Coenzyme A + LPA(14:0/0:0); enzyme: BcDNA.GH07066 (mino)
3. Transport: LPA(14:0/0:0) [Mitochondrial Outer Membrane] => LPA(14:0/0:0) [Endoplasmic Reticulum Membrane]
4. Linoleoyl-CoA + LPA(14:0/0:0) => Coenzyme A + PA(14:0/18:2(9Z,12Z)); enzyme: 1-acyl-sn-glycerol-3-phosphate acyltransferase (Agpat1)
5. Water + PA(14:0/18:2(9Z,12Z)) => DG(14:0/18:2(9Z,12Z)/0:0) + Phosphate; enzyme: Phosphatidate phosphatase (wun)
6. Linoleoyl-CoA + DG(14:0/18:2(9Z,12Z)/0:0) => Coenzyme A + TG(14:0/18:2(9Z,12Z)/18:2(9Z,12Z)); enzyme: O-acyltransferase (CG8112)

Linked pathways:
Glycolysis via Dihydroxyacetone phosphate

Pathway: De Novo Triacylglycerol Biosynthesis TG(14:0/18:2(9Z,12Z)/18:2(9Z,12Z)) (SMP0095783, PW096806)